Gut microbiome atlas model msp_0898: Nitrotoluene degradation
Organism: butyrate-producing bacterium SS3/4 - [Clostridium] sp. CAG:81 (metagenomic species pangenome msp_0898)
3 reactions.
The model file names no subsystems; reactions are grouped by the subsystem or pathway that their identifiers have in BiGG, VMH, KEGG or MetaCyc, so a group may be only a fragment of its pathway.

reaction | equation | compartment | EC | gene rule | PMID
rxn07804 | 2 NADPH + 2 H+ + Trinitrotoluene -> H2O + 2 NADP + 4-Hydroxylamino-2,6-dinitrotoluene | cytosol | 1.-.-.- | - | -
rxn07807 | 2 NADH + 2 H+ + Trinitrotoluene -> H2O + 2 NAD + 4-Hydroxylamino-2,6-dinitrotoluene | cytosol | 1.-.-.- | - | -
rxn07832 | 2 NADH + 2 H+ + Trinitrotoluene <-> H2O + 2 NAD + 2-Hydroxylamino-4,6-dinitrotoluene | cytosol | 1.-.-.- | - | -